Pathway: Lipoic acid metabolism - Acinetobacter baumannii AB307-0294
KEGG pathway abb00785
Organism: Acinetobacter baumannii AB307-0294 (Prokaryotes > Bacteria > other Gammaproteobacteria > Acinetobacter)
Projected from a reference pathway through KEGG orthologs, so not all of it need apply to this organism.
Class: Metabolism > Metabolism of cofactors and vitamins

Pyruvate oxidation, pyruvate => acetyl-CoA (module M00307, complete in this genome)
(1) Pyruvate + Thiamin diphosphate => 2-(alpha-Hydroxyethyl)thiamine diphosphate. Pyruvate + Thiamin diphosphate <=> 2-(alpha-Hydroxyethyl)thiamine diphosphate + CO2 (R00014, EC 1.2.4.1). Catalysed by pyruvate dehydrogenase E1 component: aceE (ABBFA_00151).
(2) 2-(alpha-Hydroxyethyl)thiamine diphosphate + Enzyme N6-(lipoyl)lysine <=> [Dihydrolipoyllysine-residue acetyltransferase] S-acetyldihydrolipoyllysine + Thiamin diphosphate (R03270, EC 1.2.4.1). Catalysed by pyruvate dehydrogenase E1 component: aceE.
(3) [Dihydrolipoyllysine-residue acetyltransferase] S-acetyldihydrolipoyllysine => Acetyl-CoA + Enzyme N6-(dihydrolipoyl)lysine. Acetyl-CoA + Enzyme N6-(dihydrolipoyl)lysine <=> CoA + [Dihydrolipoyllysine-residue acetyltransferase] S-acetyldihydrolipoyllysine (R02569, EC 2.3.1.12). Catalysed by pyruvate dehydrogenase E2 component (dihydrolipoyllysine-residue acetyltransferase): ABBFA_00152, pdhC (ABBFA_01769).
* Alternative to steps 1-3: Pyruvate => Acetyl-CoA. Pyruvate + CoA + NAD+ <=> Acetyl-CoA + CO2 + NADH + H+ (R00209, EC 1.2.1.104). Catalysed by pyruvate dehydrogenase E1 component: aceE; dihydrolipoyl dehydrogenase: pdhD (ABBFA_00533), lpdG (ABBFA_00762), ABBFA_01768; pyruvate dehydrogenase E2 component (dihydrolipoyllysine-residue acetyltransferase): ABBFA_00152, pdhC.
(4) Enzyme N6-(dihydrolipoyl)lysine <=> Enzyme N6-(lipoyl)lysine. Enzyme N6-(dihydrolipoyl)lysine + NAD+ <=> Enzyme N6-(lipoyl)lysine + NADH + H+ (R07618, EC 1.8.1.4). Catalysed by dihydrolipoyl dehydrogenase: pdhD, lpdG, ABBFA_01768.

Lipoic acid biosynthesis, plants and bacteria, octanoyl-ACP => dihydrolipoyl-E2/H (module M00881, complete in this genome)
(1) Octanoyl-[acp] => [Lipoyl-carrier protein E2]-N6-octanoyl-L-lysine. Octanoyl-[acp] + Lipoyl-carrier protein E2 <=> [Lipoyl-carrier protein E2]-N6-octanoyl-L-lysine + Acyl-carrier protein (R12427, EC 2.3.1.181). Catalysed by lipoyl(octanoyl) transferase: lipB (ABBFA_00748).
(2) [Lipoyl-carrier protein E2]-N6-octanoyl-L-lysine => Enzyme N6-(dihydrolipoyl)lysine. [Lipoyl-carrier protein E2]-N6-octanoyl-L-lysine + [Fe-S] cluster scaffold protein carrying a [4Fe-4S]2+ cluster + 2 S-Adenosyl-L-methionine + 2 Reduced [2Fe-2S] ferredoxin + 8 H+ <=> Enzyme N6-(dihydrolipoyl)lysine + [Fe-S] cluster scaffold protein + 2 Hydrogen sulfide + 4 Fe2+ + 2 L-Methionine + 2 5'-Deoxyadenosine + 2 Oxidized [2Fe-2S] ferredoxin (R12423, EC 2.8.1.8). Catalysed by lipoyl synthase: lipA_1 (ABBFA_01095), lipA_2 (ABBFA_01772).
(3) From the substrate of step 1: Octanoyl-[acp] => [Glycine cleavage system H]-N6-octanoyl-L-lysine. Octanoyl-[acp] + Glycine cleavage system H <=> [Glycine cleavage system H]-N6-octanoyl-L-lysine + Acyl-carrier protein (R12428, EC 2.3.1.181). Catalysed by lipoyl(octanoyl) transferase: lipB.
(4) [Glycine cleavage system H]-N6-octanoyl-L-lysine => Dihydrolipoylprotein. [Glycine cleavage system H]-N6-octanoyl-L-lysine + [Fe-S] cluster scaffold protein carrying a [4Fe-4S]2+ cluster + 2 S-Adenosyl-L-methionine + 2 Reduced [2Fe-2S] ferredoxin + 8 H+ <=> Dihydrolipoylprotein + [Fe-S] cluster scaffold protein + 2 Hydrogen sulfide + 4 Fe2+ + 2 L-Methionine + 2 5'-Deoxyadenosine + 2 Oxidized [2Fe-2S] ferredoxin (R12424, EC 2.8.1.8). Catalysed by lipoyl synthase: lipA_1, lipA_2.

Further reactions
* Dihydrolipoylprotein <=> Lipoylprotein. Dihydrolipoylprotein + NAD+ <=> Lipoylprotein + NADH + H+ (R03815, EC 1.8.1.4). Catalysed by dihydrolipoyl dehydrogenase: pdhD, lpdG, ABBFA_01768.
* 2-Oxoglutarate + Thiamin diphosphate => 3-Carboxy-1-hydroxypropyl-ThPP. 2-Oxoglutarate + Thiamin diphosphate <=> 3-Carboxy-1-hydroxypropyl-ThPP + CO2 (R00621, EC 1.2.4.2). Catalysed by 2-oxoglutarate dehydrogenase E1 component: sucA (ABBFA_00760).
* 3-Carboxy-1-hydroxypropyl-ThPP + Enzyme N6-(lipoyl)lysine <=> [Dihydrolipoyllysine-residue succinyltransferase] S-succinyldihydrolipoyllysine + Thiamin diphosphate (R03316, EC 1.2.4.2). Catalysed by 2-oxoglutarate dehydrogenase E1 component: sucA.
* [Dihydrolipoyllysine-residue succinyltransferase] S-glutaryldihydrolipoyllysine => Enzyme N6-(dihydrolipoyl)lysine + Glutaryl-CoA. Glutaryl-CoA + Enzyme N6-(dihydrolipoyl)lysine <=> CoA + [Dihydrolipoyllysine-residue succinyltransferase] S-glutaryldihydrolipoyllysine (R02571, EC 2.3.1.61). Catalysed by 2-oxoglutarate dehydrogenase E2 component (dihydrolipoamide succinyltransferase): sucB (ABBFA_00761).
* [Dihydrolipoyllysine-residue succinyltransferase] S-succinyldihydrolipoyllysine => Succinyl-CoA + Enzyme N6-(dihydrolipoyl)lysine. Succinyl-CoA + Enzyme N6-(dihydrolipoyl)lysine <=> CoA + [Dihydrolipoyllysine-residue succinyltransferase] S-succinyldihydrolipoyllysine (R02570, EC 2.3.1.61). Catalysed by 2-oxoglutarate dehydrogenase E2 component (dihydrolipoamide succinyltransferase): sucB.

Other genes on the map
* gcvH (ABBFA_01921): Glycine cleavage system H protein [K02437]

Compounds on the reference map, across all species
Octanoyl-CoA; Lipoylprotein; Dihydrolipoate; Dihydrolipoylprotein; Octanoyl-[acp]; Octanoic acid; Enzyme N6-(lipoyl)lysine; Enzyme N6-(dihydrolipoyl)lysine; Lipoyl-AMP; (R)-Lipoate; [Glycine cleavage system H]-N6-octanoyl-L-lysine; [Lipoyl-carrier protein E2]-N6-octanoyl-L-lysine; Dihydrolipoyl-AMP

Modules complete in this genome
* Pyruvate oxidation, pyruvate => acetyl-CoA (M00307)
* Lipoic acid biosynthesis, plants and bacteria, octanoyl-ACP => dihydrolipoyl-E2/H (M00881)

Related pathways
* Fatty acid biosynthesis
